One subsystem of AGORA2 Escherichia coli O26 H11 str CVM9942, a genome-scale metabolic model of Escherichia coli O26 H11 str CVM9942, version 2.01: 126 reactions and 9 genes.

reaction | equation | compartment | EC | gene rule | PMID
2-methylpropionyl-ACPmalonyl-[acyl-carrier-protein] C-acyltransferase (decarboxylating) | 2-methylpropionyl-ACP,isobutyryl-ACP + proton + Malonyl-[acyl-carrier protein] → 4-methyl-3-oxo-pentanoyl-ACP + acyl carrier protein + Carbon dioxide | cytosol | 2.3.1.41 | BC14_RS10195 and BC14_RS10175 | -
4-methyl-3-oxo-pentanoyl-ACPNADP+ oxidoreductase | 4-methyl-3-oxo-pentanoyl-ACP + proton + Nicotinamide adenine dinucleotide phosphate - reduced ⇌ 4-methyl-3-hydroxy-pentanoyl-ACP + Nicotinamide adenine dinucleotide phosphate | cytosol | 1.1.1.100 | BC14_RS10185 | -
3-methylbutanoyl-ACPmalonyl-[acyl-carrier-protein] C-acyltransferase (decarboxylating) | 3-methylbutanoyl-ACP,isovaleryl-ACP + proton + Malonyl-[acyl-carrier protein] → 5-methyl-3-oxo-hexanoyl-ACP + acyl carrier protein + Carbon dioxide | cytosol | 2.3.1.41 | BC14_RS10195 and BC14_RS10175 | -
5-methyl-3-oxo-hexanoyl-ACPNADP+ oxidoreductase | 5-methyl-3-oxo-hexanoyl-ACP + proton + Nicotinamide adenine dinucleotide phosphate - reduced ⇌ 5-methyl-3-hydroxy-hexanoyl-ACP + Nicotinamide adenine dinucleotide phosphate | cytosol | 1.1.1.100 | BC14_RS10185 | -
5-methyl-3-hydroxy-hexanoyl-ACP hydro-lyase | 5-methyl-3-hydroxy-hexanoyl-ACP → 5-methyl-trans-hex-2-enoyl-ACP + Water | cytosol | 4.2.1.59 | - | -
5-methyl-trans-hex-2-enoyl-ACPNAD+ oxidoreductase (A-specific) | 5-methyl-trans-hex-2-enoyl-ACP + proton + Nicotinamide adenine dinucleotide - reduced → 5-methyl-hexanoyl-ACP + Nicotinamide adenine dinucleotide | cytosol | 1.3.1.9 | BC14_RS09725 | -
5-methyl-hexanoyl-ACPmalonyl-[acyl-carrier-protein] C-acyltransferase (decarboxylating) | 5-methyl-hexanoyl-ACP + proton + Malonyl-[acyl-carrier protein] → 7-methyl-3-oxo-octanoyl-ACP + acyl carrier protein + Carbon dioxide | cytosol | 2.3.1.41 | BC14_RS10195 and BC14_RS10175 | -
7-methyl-3-oxo-octanoyl-ACPNADP+ oxidoreductase | 7-methyl-3-oxo-octanoyl-ACP + proton + Nicotinamide adenine dinucleotide phosphate - reduced ⇌ 7-methyl-3-hydroxy-octanoyl-ACP + Nicotinamide adenine dinucleotide phosphate | cytosol | 1.1.1.100 | BC14_RS10185 | -
7-methyl-3-hydroxy-octanoyl-ACP hydro-lyase | 7-methyl-3-hydroxy-octanoyl-ACP → 7-methyl-trans-oct-2-enoyl-ACP + Water | cytosol | 4.2.1.59 | - | -
7-methyl-trans-oct-2-enoyl-ACPNAD+ oxidoreductase (A-specific) | 7-methyl-trans-oct-2-enoyl-ACP + proton + Nicotinamide adenine dinucleotide - reduced → 7-methyl-octanoyl-ACP + Nicotinamide adenine dinucleotide | cytosol | 1.3.1.9 | BC14_RS09725 | -
7-methyl-octanoyl-ACPmalonyl-[acyl-carrier-protein] C-acyltransferase (decarboxylating) | 7-methyl-octanoyl-ACP + proton + Malonyl-[acyl-carrier protein] → 9-methyl-3-oxo-decanoyl-ACP + acyl carrier protein + Carbon dioxide | cytosol | 2.3.1.41 | BC14_RS10175 and BC14_RS10195 | -
9-methyl-3-oxo-decanoyl-ACPNADP+ oxidoreductase | 9-methyl-3-oxo-decanoyl-ACP + proton + Nicotinamide adenine dinucleotide phosphate - reduced ⇌ 9-methyl-3-hydroxy-decanoyl-ACP + Nicotinamide adenine dinucleotide phosphate | cytosol | 1.1.1.100 | BC14_RS10185 | -
9-methyl-3-hydroxy-decanoyl-ACP hydro-lyase | 9-methyl-3-hydroxy-decanoyl-ACP → 9-methyl-trans-dec-2-enoyl-ACP + Water | cytosol | 4.2.1.59 | - | -
9-methyl-trans-dec-2-enoyl-ACPNAD+ oxidoreductase (A-specific) | 9-methyl-trans-dec-2-enoyl-ACP + proton + Nicotinamide adenine dinucleotide - reduced → 9-methyl-decanoyl-ACP + Nicotinamide adenine dinucleotide | cytosol | 1.3.1.9 | BC14_RS09725 | -
9-methyl-decanoyl-ACPmalonyl-[acyl-carrier-protein] C-acyltransferase (decarboxylating) | 9-methyl-decanoyl-ACP + proton + Malonyl-[acyl-carrier protein] → 11-methyl-3-oxo-dodecanoyl-ACP + acyl carrier protein + Carbon dioxide | cytosol | 2.3.1.41 | BC14_RS10195 and BC14_RS10175 | -
11-methyl-3-oxo-dodecanoyl-ACPNADP+ oxidoreductase | 11-methyl-3-oxo-dodecanoyl-ACP + proton + Nicotinamide adenine dinucleotide phosphate - reduced ⇌ 11-methyl-3-hydroxy-dodecanoyl-ACP + Nicotinamide adenine dinucleotide phosphate | cytosol | 1.1.1.100 | BC14_RS10185 | -
11-methyl-3-hydroxy-dodecanoyl-ACP hydro-lyase | 11-methyl-3-hydroxy-dodecanoyl-ACP → 11-methyl-trans-dodec-2-enoyl-ACP + Water | cytosol | 4.2.1.59 | - | -
11-methyl-trans-dodec-2-enoyl-ACPNAD+ oxidoreductase (A-specific) | 11-methyl-trans-dodec-2-enoyl-ACP + proton + Nicotinamide adenine dinucleotide - reduced → 11-methyl-dodecanoyl-ACP + Nicotinamide adenine dinucleotide | cytosol | 1.3.1.9 | BC14_RS09725 | -
11-methyl-dodecanoyl-ACPmalonyl-[acyl-carrier-protein] C-acyltransferase (decarboxylating) | 11-methyl-dodecanoyl-ACP + proton + Malonyl-[acyl-carrier protein] → 13-methyl-3-oxo-tetra-decanoyl-ACP + acyl carrier protein + Carbon dioxide | cytosol | 2.3.1.41 | BC14_RS10175 and BC14_RS10195 | -
13-methyl-3-oxo-tetra-decanoyl-ACPNADP+ oxidoreductase | 13-methyl-3-oxo-tetra-decanoyl-ACP + proton + Nicotinamide adenine dinucleotide phosphate - reduced ⇌ 13-methyl-3-hydroxy-tetra-decanoyl-ACP + Nicotinamide adenine dinucleotide phosphate | cytosol | 1.1.1.100 | BC14_RS10185 | -
13-methyl-3-hydroxy-tetra-decanoyl-ACP hydro-lyase | 13-methyl-3-hydroxy-tetra-decanoyl-ACP → 13-methyl-trans-tetra-dec-2-enoyl-ACP + Water | cytosol | 4.2.1.59 | - | -
13-methyl-trans-tetra-dec-2-enoyl-ACPNAD+ oxidoreductase (A-specific) | 13-methyl-trans-tetra-dec-2-enoyl-ACP + proton + Nicotinamide adenine dinucleotide - reduced → 13-methyl-tetra-decanoyl-ACP + Nicotinamide adenine dinucleotide | cytosol | 1.3.1.9 | BC14_RS09725 | -
13-methyl-tetra-decanoyl-ACPmalonyl-[acyl-carrier-protein] C-acyltransferase (decarboxylating) | 13-methyl-tetra-decanoyl-ACP + proton + Malonyl-[acyl-carrier protein] → 15-methyl-3-oxo-hexa-decanoyl-ACP + acyl carrier protein + Carbon dioxide | cytosol | 2.3.1.41 | BC14_RS10175 and BC14_RS10195 | -
15-methyl-3-oxo-hexa-decanoyl-ACPNADP+ oxidoreductase | 15-methyl-3-oxo-hexa-decanoyl-ACP + proton + Nicotinamide adenine dinucleotide phosphate - reduced ⇌ 15-methyl-3-hydroxy-hexa-decanoyl-ACP + Nicotinamide adenine dinucleotide phosphate | cytosol | 1.1.1.100 | BC14_RS10185 | -
15-methyl-3-hydroxy-hexa-decanoyl-ACP hydro-lyase | 15-methyl-3-hydroxy-hexa-decanoyl-ACP → 15-methyl-trans-hexa-dec-2-enoyl-ACP + Water | cytosol | 4.2.1.59 | - | -
15-methyl-trans-hexa-dec-2-enoyl-ACPNAD+ oxidoreductase (A-specific) | 15-methyl-trans-hexa-dec-2-enoyl-ACP + proton + Nicotinamide adenine dinucleotide - reduced → 15-methyl-hexa-decanoyl-ACP + Nicotinamide adenine dinucleotide | cytosol | 1.3.1.9 | BC14_RS09725 | -
4-methyl-3-oxo-hexanoyl-ACPmalonyl-[acyl-carrier-protein] C-acyltransferase (decarboxylating) | 2-methylbutanoyl-ACP,2-methylbutyryl-ACP + proton + Malonyl-[acyl-carrier protein] → 4-methyl-3-oxo-hexanoyl-ACP + acyl carrier protein + Carbon dioxide | cytosol | 2.3.1.41 | BC14_RS10195 and BC14_RS10175 | -
4-methyl-3-oxo-hexanoyl-ACPNADP+ oxidoreductase | 4-methyl-3-oxo-hexanoyl-ACP + proton + Nicotinamide adenine dinucleotide phosphate - reduced ⇌ 4-methyl-3-hydroxy-hexanoyl-ACP + Nicotinamide adenine dinucleotide phosphate | cytosol | 1.1.1.100 | BC14_RS10185 | -
4-methyl-3-hydroxy-hexanoyl-ACP hydro-lyase | 4-methyl-3-hydroxy-hexanoyl-ACP → 4-methyl-trans-hex-2-enoyl-ACP + Water | cytosol | 4.2.1.59 | - | -
4-methyl-trans-hex-2-enoyl-ACPNAD+ oxidoreductase (A-specific) | 4-methyl-trans-hex-2-enoyl-ACP + proton + Nicotinamide adenine dinucleotide - reduced → 4-methyl-hexanoyl-ACP + Nicotinamide adenine dinucleotide | cytosol | 1.3.1.9 | BC14_RS09725 | -
4-methyl-hexanoyl-ACPmalonyl-[acyl-carrier-protein] C-acyltransferase (decarboxylating) | 4-methyl-hexanoyl-ACP + proton + Malonyl-[acyl-carrier protein] → 6-methyl-3-oxo-octanoyl-ACP + acyl carrier protein + Carbon dioxide | cytosol | 2.3.1.41 | BC14_RS10175 and BC14_RS10195 | -
6-methyl-3-oxo-octanoyl-ACPNADP+ oxidoreductase | 6-methyl-3-oxo-octanoyl-ACP + proton + Nicotinamide adenine dinucleotide phosphate - reduced ⇌ 6-methyl-3-hydroxy-octanoyl-ACP + Nicotinamide adenine dinucleotide phosphate | cytosol | 1.1.1.100 | BC14_RS10185 | -
6-methyl-3-hydroxy-octanoyl-ACP hydro-lyase | 6-methyl-3-hydroxy-octanoyl-ACP → 6-methyl-trans-oct-2-enoyl-ACP + Water | cytosol | 4.2.1.59 | - | -
6-methyl-trans-oct-2-enoyl-ACPNAD+ oxidoreductase (A-specific) | 6-methyl-trans-oct-2-enoyl-ACP + proton + Nicotinamide adenine dinucleotide - reduced → 6-methyl-octanoyl-ACP + Nicotinamide adenine dinucleotide | cytosol | 1.3.1.9 | BC14_RS09725 | -
6-methyl-octanoyl-ACPmalonyl-[acyl-carrier-protein] C-acyltransferase (decarboxylating) | 6-methyl-octanoyl-ACP + proton + Malonyl-[acyl-carrier protein] → 8-methyl-3-oxo-decanoyl-ACP + acyl carrier protein + Carbon dioxide | cytosol | 2.3.1.41 | BC14_RS10195 and BC14_RS10175 | -
8-methyl-3-oxo-decanoyl-ACPNADP+ oxidoreductase | 8-methyl-3-oxo-decanoyl-ACP + proton + Nicotinamide adenine dinucleotide phosphate - reduced ⇌ 8-methyl-3-hydroxy-decanoyl-ACP + Nicotinamide adenine dinucleotide phosphate | cytosol | 1.1.1.100 | BC14_RS10185 | -
8-methyl-3-hydroxy-decanoyl-ACP hydro-lyase | 8-methyl-3-hydroxy-decanoyl-ACP → 8-methyl-trans-dec-2-enoyl-ACP + Water | cytosol | 4.2.1.59 | - | -
8-methyl-trans-dec-2-enoyl-ACPNAD+ oxidoreductase (A-specific) | 8-methyl-trans-dec-2-enoyl-ACP + proton + Nicotinamide adenine dinucleotide - reduced → 8-methyl-decanoyl-ACP + Nicotinamide adenine dinucleotide | cytosol | 1.3.1.9 | BC14_RS09725 | -
8-methyl-decanoyl-ACPmalonyl-[acyl-carrier-protein] C-acyltransferase (decarboxylating) | 8-methyl-decanoyl-ACP + proton + Malonyl-[acyl-carrier protein] → 10-methyl-3-oxo-dodecanoyl-ACP + acyl carrier protein + Carbon dioxide | cytosol | 2.3.1.41 | BC14_RS10175 and BC14_RS10195 | -
10-methyl-3-oxo-dodecanoyl-ACPNADP+ oxidoreductase | 10-methyl-3-oxo-dodecanoyl-ACP + proton + Nicotinamide adenine dinucleotide phosphate - reduced ⇌ 10-methyl-3-hydroxy-dodecanoyl-ACP + Nicotinamide adenine dinucleotide phosphate | cytosol | 1.1.1.100 | BC14_RS10185 | -
10-methyl-3-hydroxy-dodecanoyl-ACP hydro-lyase | 10-methyl-3-hydroxy-dodecanoyl-ACP → 10-methyl-trans-dodec-2-enoyl-ACP + Water | cytosol | 4.2.1.59 | - | -
10-methyl-trans-dodec-2-enoyl-ACPNAD+ oxidoreductase (A-specific) | 10-methyl-trans-dodec-2-enoyl-ACP + proton + Nicotinamide adenine dinucleotide - reduced → 10-methyl-dodecanoyl-ACP + Nicotinamide adenine dinucleotide | cytosol | 1.3.1.9 | BC14_RS09725 | -
10-methyl-dodecanoyl-ACPmalonyl-[acyl-carrier-protein] C-acyltransferase (decarboxylating) | 10-methyl-dodecanoyl-ACP + proton + Malonyl-[acyl-carrier protein] → 12-methyl-3-oxo-tetra-decanoyl-ACP + acyl carrier protein + Carbon dioxide | cytosol | 2.3.1.41 | BC14_RS10175 and BC14_RS10195 | -
12-methyl-3-oxo-tetra-decanoyl-ACPNADP+ oxidoreductase | 12-methyl-3-oxo-tetra-decanoyl-ACP + proton + Nicotinamide adenine dinucleotide phosphate - reduced ⇌ 12-methyl-3-hydroxy-tetra-decanoyl-ACP + Nicotinamide adenine dinucleotide phosphate | cytosol | 1.1.1.100 | BC14_RS10185 | -
12-methyl-3-hydroxy-tetra-decanoyl-ACP hydro-lyase | 12-methyl-3-hydroxy-tetra-decanoyl-ACP → 12-methyl-trans-tetra-dec-2-enoyl-ACP + Water | cytosol | 4.2.1.59 | - | -
12-methyl-trans-tetra-dec-2-enoyl-ACPNAD+ oxidoreductase (A-specific) | 12-methyl-trans-tetra-dec-2-enoyl-ACP + proton + Nicotinamide adenine dinucleotide - reduced → 12-methyl-tetra-decanoyl-ACP + Nicotinamide adenine dinucleotide | cytosol | 1.3.1.9 | BC14_RS09725 | -
12-methyl-tetra-decanoyl-ACPmalonyl-[acyl-carrier-protein] C-acyltransferase (decarboxylating) | 12-methyl-tetra-decanoyl-ACP + proton + Malonyl-[acyl-carrier protein] → 14-methyl-3-oxo-hexa-decanoyl-ACP + acyl carrier protein + Carbon dioxide | cytosol | 2.3.1.41 | BC14_RS10175 and BC14_RS10195 | -
14-methyl-3-oxo-hexa-decanoyl-ACPNADP+ oxidoreductase | 14-methyl-3-oxo-hexa-decanoyl-ACP + proton + Nicotinamide adenine dinucleotide phosphate - reduced ⇌ 14-methyl-3-hydroxy-hexa-decanoyl-ACP + Nicotinamide adenine dinucleotide phosphate | cytosol | 1.1.1.100 | BC14_RS10185 | -
14-methyl-3-hydroxy-hexa-decanoyl-ACP hydro-lyase | 14-methyl-3-hydroxy-hexa-decanoyl-ACP → 14-methyl-trans-hexa-dec-2-enoyl-ACP + Water | cytosol | 4.2.1.59 | - | -
14-methyl-trans-hexa-dec-2-enoyl-ACPNAD+ oxidoreductase (A-specific) | 14-methyl-trans-hexa-dec-2-enoyl-ACP + proton + Nicotinamide adenine dinucleotide - reduced → 14-methyl-hexa-decanoyl-ACP + Nicotinamide adenine dinucleotide | cytosol | 1.3.1.9 | BC14_RS09725 | -
10-methyl-trans-undec-2-enoyl-ACPNAD+ oxidoreductase (A-specific) | 10-methyl-trans-undec-2-enoyl-ACP + proton + Nicotinamide adenine dinucleotide - reduced → 10-methyl-undecanoyl-ACP + Nicotinamide adenine dinucleotide | cytosol | 1.3.1.9 | BC14_RS09725 | -
10-methyl-undecanoyl-ACPmalonyl-[acyl-carrier-protein] C-acyltransferase (decarboxylating) | 10-methyl-undecanoyl-ACP + proton + Malonyl-[acyl-carrier protein] → 12-methyl-3-oxo-tridecanoyl-ACP + acyl carrier protein + Carbon dioxide | cytosol | 2.3.1.41 | BC14_RS10195 and BC14_RS10175 | -
12-methyl-3-oxo-tridecanoyl-ACPNADP+ oxidoreductase | 12-methyl-3-oxo-tridecanoyl-ACP + proton + Nicotinamide adenine dinucleotide phosphate - reduced ⇌ 12-methyl-3-hydroxy-tridecanoyl-ACP + Nicotinamide adenine dinucleotide phosphate | cytosol | 1.1.1.100 | BC14_RS10185 | -
12-methyl-trans-tridec-2-enoyl-ACPNAD+ oxidoreductase (A-specific) | 12-methyl-trans-tridec-2-enoyl-ACP + proton + Nicotinamide adenine dinucleotide - reduced → 12-methyl-tridecanoyl-ACP + Nicotinamide adenine dinucleotide | cytosol | 1.3.1.9 | BC14_RS09725 | -
12-methyl-tridecanoyl-ACPmalonyl-[acyl-carrier-protein] C-acyltransferase (decarboxylating) | 12-methyl-tridecanoyl-ACP + proton + Malonyl-[acyl-carrier protein] → 14-methyl-3-oxo-pentadecanoyl-ACP + acyl carrier protein + Carbon dioxide | cytosol | 2.3.1.41 | BC14_RS10195 and BC14_RS10175 | -
14-methyl-3-oxo-pentadecanoyl-ACPNADP+ oxidoreductase | 14-methyl-3-oxo-pentadecanoyl-ACP + proton + Nicotinamide adenine dinucleotide phosphate - reduced ⇌ 14-methyl-3-hydroxy-pentadecanoyl-ACP + Nicotinamide adenine dinucleotide phosphate | cytosol | 1.1.1.100 | BC14_RS10185 | -
14-methyl-trans-pentadec-2-enoyl-ACPNAD+ oxidoreductase (A-specific) | 14-methyl-trans-pentadec-2-enoyl-ACP + proton + Nicotinamide adenine dinucleotide - reduced → 14-methyl-pentadecanoyl-ACP + Nicotinamide adenine dinucleotide | cytosol | 1.3.1.9 | BC14_RS09725 | -
4-methyl-trans-pent-2-enoyl-ACPNAD+ oxidoreductase (A-specific) | 4-methyl-trans-pent-2-enoyl-ACP + proton + Nicotinamide adenine dinucleotide - reduced → 4-methyl-pentanoyl-ACP + Nicotinamide adenine dinucleotide | cytosol | 1.3.1.9 | BC14_RS09725 | -
4-methyl-pentanoyl-ACPmalonyl-[acyl-carrier-protein] C-acyltransferase (decarboxylating) | 4-methyl-pentanoyl-ACP + proton + Malonyl-[acyl-carrier protein] → 6-methyl-3-oxo-heptanoyl-ACP + acyl carrier protein + Carbon dioxide | cytosol | 2.3.1.41 | BC14_RS10195 and BC14_RS10175 | -
6-methyl-3-oxo-heptanoyl-ACPNADP+ oxidoreductase | 6-methyl-3-oxo-heptanoyl-ACP + proton + Nicotinamide adenine dinucleotide phosphate - reduced ⇌ 6-methyl-3-hydroxy-heptanoyl-ACP + Nicotinamide adenine dinucleotide phosphate | cytosol | 1.1.1.100 | BC14_RS10185 | -
6-methyl-trans-hept-2-enoyl-ACPNAD+ oxidoreductase (A-specific) | 6-methyl-trans-hept-2-enoyl-ACP + proton + Nicotinamide adenine dinucleotide - reduced → 6-methyl-heptanoyl-ACP + Nicotinamide adenine dinucleotide | cytosol | 1.3.1.9 | BC14_RS09725 | -
6-methyl-heptanoyl-ACPmalonyl-[acyl-carrier-protein] C-acyltransferase (decarboxylating) | 6-methyl-heptanoyl-ACP + proton + Malonyl-[acyl-carrier protein] → 8-methyl-3-oxo-nonanoyl-ACP + acyl carrier protein + Carbon dioxide | cytosol | 2.3.1.41 | BC14_RS10195 and BC14_RS10175 | -
8-methyl-3-oxo-nonanoyl-ACPNADP+ oxidoreductase | 8-methyl-3-oxo-nonanoyl-ACP + proton + Nicotinamide adenine dinucleotide phosphate - reduced ⇌ 8-methyl-3-hydroxy-nonanoyl-ACP + Nicotinamide adenine dinucleotide phosphate | cytosol | 1.1.1.100 | BC14_RS10185 | -
8-methyl-trans-non-2-enoyl-ACPNAD+ oxidoreductase (A-specific) | 8-methyl-trans-non-2-enoyl-ACP + proton + Nicotinamide adenine dinucleotide - reduced → 8-methyl-nonanoyl-ACP + Nicotinamide adenine dinucleotide | cytosol | 1.3.1.9 | BC14_RS09725 | -
8-methyl-nonanoyl-ACPmalonyl-[acyl-carrier-protein] C-acyltransferase (decarboxylating) | 8-methyl-nonanoyl-ACP + proton + Malonyl-[acyl-carrier protein] → 10-methyl-3-oxo-undecanoyl-ACP + acyl carrier protein + Carbon dioxide | cytosol | 2.3.1.41 | BC14_RS10175 and BC14_RS10195 | -
10-methyl-3-oxo-undecanoyl-ACPNADP+ oxidoreductase | 10-methyl-3-oxo-undecanoyl-ACP + proton + Nicotinamide adenine dinucleotide phosphate - reduced ⇌ 10-methyl-3-hydroxy-undecanoyl-ACP + Nicotinamide adenine dinucleotide phosphate | cytosol | 1.1.1.100 | BC14_RS10185 | -
3-hydroxyacyl-CoA dehydratase (3-hydroxyisobutyryl-CoA) | 2-Methylprop-2-enoyl-CoA + Water → (S)-3-Hydroxyisobutyryl-CoA | cytosol | 4.2.1.17 | BC14_RS30630 or BC14_RS18805 | -
2-Methylprop-2-enoyl-CoA (2-Methylbut-2-enoyl-CoA) | 2-methylcrotonoyl-CoA(4-) + Water ⇌ (2S,3S)-3-hydroxy-2-methylbutanoyl-CoA(4-) | cytosol | 4.2.1.17 | BC14_RS18805 or BC14_RS30630 | -
3-hydroxyacyl-CoA dehydrogenase (2-Methylacetoacetyl-CoA) | (2S,3S)-3-hydroxy-2-methylbutanoyl-CoA(4-) + Nicotinamide adenine dinucleotide ⇌ 2-methylacetoacetyl-CoA(4-) + proton + Nicotinamide adenine dinucleotide - reduced | cytosol | 1.1.1.35 | (BC14_RS30630 or BC14_RS18805) and unknown gene | -
Fatty-Acid- Coenzyme A Ligase (Tetradecanoate) | ATP + Coenzyme A + tetradecanoate (n-C14:0) → AMP + Diphosphate + Tetradecanoyl-CoA (n-C14:0CoA) | cytosol | 6.2.1.3 | BC14_RS27365 or BC14_RS20755 | -
C160 Fatty Acid Activation | ATP + Coenzyme A + Hexadecanoate (n-C16:0) → AMP + Palmitoyl-CoA (n-C16:0CoA) + Diphosphate | cytosol | 6.2.1.3 | BC14_RS20755 or BC14_RS27365 | -
Fatty-Acid- Coenzyme A Ligase (Hexadecenoate) | ATP + Coenzyme A + Hexadecenoate (n-C16:1) ⇌ AMP + Hexadecenoyl-CoA (n-C16:1CoA) + Diphosphate | cytosol | - | BC14_RS27365 or BC14_RS20755 | -
C180 Fatty Acid Activation | ATP + Coenzyme A + octadecanoate (n-C18:0) → AMP + Diphosphate + Stearoyl-CoA (n-C18:0CoA) | cytosol | 6.2.1.3 | BC14_RS27365 or BC14_RS20755 | -
C181 Fatty Acid Activation | ATP + Coenzyme A + octadecenoate (n-C18:1) → AMP + Octadecenoyl-CoA (n-C18:1CoA) + Diphosphate | cytosol | 6.2.1.3 | BC14_RS27365 or BC14_RS20755 | -
fatty-acid--CoA ligase (ANTEISO15) | ATP + Coenzyme A + Fatty acid (Anteiso-C15:0) ⇌ fa4coa,Anteiso-C15:0 CoA Anteisopentadecanoyl-CoA + AMP + Diphosphate | cytosol | 6.2.1.3 | BC14_RS27365 or BC14_RS20755 | -
fatty-acid--CoA ligase (ANTEISO17) | ATP + Coenzyme A + Fatty acid (Anteiso-C17:0) ⇌ fa12coa,Anteiso-C17:0 CoA Anteisoheptadecanoyl-CoA + AMP + Diphosphate | cytosol | 6.2.1.3 | BC14_RS27365 or BC14_RS20755 | -
fatty-acid--CoA ligase (ISO14) | ATP + Coenzyme A + Fatty acid (Iso-C14:0) ⇌ AMP + fa1coa,Iso-C14:0 CoA Isotetradecanoyl-CoA + Diphosphate | cytosol | 6.2.1.3 | BC14_RS20755 or BC14_RS27365 | -
fatty-acid--CoA ligase (ISO15) | ATP + Coenzyme A + Fatty acid (Iso-C15:0) ⇌ AMP + fa3coa,Iso-C15:0 CoA Isopentadecanoyl-CoA + Diphosphate | cytosol | 6.2.1.3 | BC14_RS20755 or BC14_RS27365 | -
fatty-acid--CoA ligase (ISO16) | ATP + Coenzyme A + Fatty acid (iso-C16:0) ⇌ AMP + fa6coa,Iso-C16:0 CoA Isohexadecanoyl-CoA + Diphosphate | cytosol | 6.2.1.3 | BC14_RS20755 or BC14_RS27365 | -
fatty-acid--CoA ligase (ISO17) | ATP + Coenzyme A + Fatty acid (Iso-C17:0) ⇌ AMP + fa11coa, Iso-C17:0 CoA Isoheptadecanoyl-CoA + Diphosphate | cytosol | 6.2.1.3 | BC14_RS20755 or BC14_RS27365 | -
3-hydroxyacyl-CoA dehydrogenase (acetoacetyl-CoA) | Acetoacetyl-CoA + proton + Nicotinamide adenine dinucleotide - reduced ⇌ (S)-3-hydroxybutanoyl-CoA(4-) + Nicotinamide adenine dinucleotide | cytosol | 1.1.1.35 | unknown gene and (BC14_RS30630 or BC14_RS18805) | -
3-hydroxyacyl-CoA dehydratase (3-hydroxybutanoyl-CoA) | (S)-3-hydroxybutanoyl-CoA(4-) ⇌ crotonoyl-CoA(4-) + Water | cytosol | 4.2.1.17 | BC14_RS30630 or BC14_RS18805 | -
3-hydroxyacyl-CoA dehydrogenase (3-oxohexanoyl-CoA) | 3-Oxohexanoyl-CoA + proton + Nicotinamide adenine dinucleotide - reduced ⇌ (S)-3-Hydroxyhexanoyl-CoA + Nicotinamide adenine dinucleotide | cytosol | 1.1.1.35 | (BC14_RS30630 or BC14_RS18805) and unknown gene | -
3-hydroxyacyl-CoA dehydrogenase (3-oxooctanoyl-CoA) | 3-Oxooctanoyl-CoA + proton + Nicotinamide adenine dinucleotide - reduced ⇌ (S)-3-Hydroxyoctanoyl-CoA + Nicotinamide adenine dinucleotide | cytosol | 1.1.1.35 | (BC14_RS18805 or BC14_RS30630) and unknown gene | -
3-hydroxyacyl-CoA dehydratase (3-hydroxyoctanoyl-CoA) | (S)-3-Hydroxyoctanoyl-CoA ⇌ Water + trans-Oct-2-enoyl-CoA | cytosol | 4.2.1.17 | BC14_RS30630 or BC14_RS18805 | -
3-hydroxyacyl-CoA dehydrogenase (3-oxodecanoyl-CoA) | 3-Oxodecanoyl-CoA + proton + Nicotinamide adenine dinucleotide - reduced ⇌ (S)-3-Hydroxydecanoyl-CoA + Nicotinamide adenine dinucleotide | cytosol | 1.1.1.35 | unknown gene and (BC14_RS18805 or BC14_RS30630) | -
3-hydroxyacyl-CoA dehydratase (3-hydroxydecanoyl-CoA) | (S)-3-Hydroxydecanoyl-CoA ⇌ trans-Dec-2-enoyl-CoA + Water | cytosol | 4.2.1.17 | BC14_RS30630 or BC14_RS18805 | -
3-hydroxyacyl-CoA dehydrogenase (3-oxododecanoyl-CoA) | 3-Oxododecanoyl-CoA + proton + Nicotinamide adenine dinucleotide - reduced ⇌ (S)-3-Hydroxydodecanoyl-CoA + Nicotinamide adenine dinucleotide | cytosol | 1.1.1.35 | unknown gene and (BC14_RS30630 or BC14_RS18805) | -
3-hydroxyacyl-CoA dehydratase (3-hydroxydodecanoyl-CoA) | (S)-3-Hydroxydodecanoyl-CoA ⇌ trans-Dodec-2-enoyl-CoA + Water | cytosol | 4.2.1.17 | BC14_RS30630 or BC14_RS18805 | -
3-hydroxyacyl-CoA dehydrogenase (3-oxotetradecanoyl-CoA) | 3-Oxotetradecanoyl-CoA + proton + Nicotinamide adenine dinucleotide - reduced ⇌ (S)-3-Hydroxytetradecanoyl-CoA + Nicotinamide adenine dinucleotide | cytosol | 1.1.1.35 | unknown gene and (BC14_RS18805 or BC14_RS30630) | -
3-hydroxyacyl-CoA dehydratase (3-hydroxytetradecanoyl-CoA) | (S)-3-Hydroxytetradecanoyl-CoA ⇌ Water + trans-Tetradec-2-enoyl-CoA | cytosol | 4.2.1.17 | BC14_RS18805 or BC14_RS30630 | -
3-hydroxyacyl-CoA dehydrogenase (3-oxohexadecanoyl-CoA) | 3-oxopalmitoyl-CoA(4-) + proton + Nicotinamide adenine dinucleotide - reduced ⇌ (S)-3-Hydroxyhexadecanoyl-CoA + Nicotinamide adenine dinucleotide | cytosol | 1.1.1.35 | unknown gene and (BC14_RS18805 or BC14_RS30630) | -
3-hydroxyacyl-CoA dehydratase (3-hydroxyhexadecanoyl-CoA) | (S)-3-Hydroxyhexadecanoyl-CoA ⇌ Water + trans-Hexadec-2-enoyl-CoA | cytosol | 4.2.1.17 | BC14_RS18805 or BC14_RS30630 | -
3-hydroxyadipyl-CoA dehydrogenase (NADH) | (3S)-3-Hydroxyadipyl-CoA + Nicotinamide adenine dinucleotide → proton + Nicotinamide adenine dinucleotide - reduced + 3-Oxoadipyl-CoA | cytosol | 1.1.1.35 | unknown gene and (BC14_RS30630 or BC14_RS18805) | -
beta-ketoacyl-ACP synthase | Acetyl-ACP + proton + Malonyl-[acyl-carrier protein] → acyl carrier protein + Acetoacetyl-ACP + Carbon dioxide | cytosol | 2.3.1.41 | (BC14_RS10175 and BC14_RS10195) or BC14_RS19260 | -
3-oxoacyl-[acyl-carrier-protein] reductase (n-C4:0) | Acetoacetyl-ACP + proton + Nicotinamide adenine dinucleotide phosphate - reduced ⇌ (3R)-3-Hydroxyacyl-[acyl-carrier protein] + Nicotinamide adenine dinucleotide phosphate | cytosol | 1.1.1.100 | BC14_RS10185 | -
3-hydroxyacyl-[acyl-carrier-protein] dehydratase (n-C4:0) | (3R)-3-Hydroxyacyl-[acyl-carrier protein] → But-2-enoyl-[acyl-carrier protein] + Water | cytosol | 4.2.1.59 | - | -
enoyl-[acyl-carrier-protein] reductase (NADH) (n-C4:0) | But-2-enoyl-[acyl-carrier protein] + proton + Nicotinamide adenine dinucleotide - reduced → Butyryl-ACP (n-C4:0ACP) + Nicotinamide adenine dinucleotide | cytosol | 1.3.1.9 | BC14_RS09725 | -
3-oxoacyl-[acyl-carrier-protein] synthase (n-C6:0) | Butyryl-ACP (n-C4:0ACP) + proton + Malonyl-[acyl-carrier protein] → 3-Oxohexanoyl-[acyl-carrier protein] + acyl carrier protein + Carbon dioxide | cytosol | 2.3.1.41 | (BC14_RS10175 and BC14_RS10195) or BC14_RS19260 | -
3-oxoacyl-[acyl-carrier-protein] reductase (n-C6:0) | 3-Oxohexanoyl-[acyl-carrier protein] + proton + Nicotinamide adenine dinucleotide phosphate - reduced ⇌ (R)-3-Hydroxyhexanoyl-[acyl-carrier protein] + Nicotinamide adenine dinucleotide phosphate | cytosol | 1.1.1.100 | BC14_RS10185 | -
3-hydroxyacyl-[acyl-carrier-protein] dehydratase (n-C6:0) | (R)-3-Hydroxyhexanoyl-[acyl-carrier protein] → Water + trans-Hex-2-enoyl-[acyl-carrier protein] | cytosol | 4.2.1.59 | - | -
enoyl-[acyl-carrier-protein] reductase (NADH) (n-C6:0) | proton + Nicotinamide adenine dinucleotide - reduced + trans-Hex-2-enoyl-[acyl-carrier protein] → Hexanoyl-ACP (n-C6:0ACP) + Nicotinamide adenine dinucleotide | cytosol | 1.3.1.9 | BC14_RS09725 | -
3-oxoacyl-[acyl-carrier-protein] synthase (n-C8:0) | proton + Hexanoyl-ACP (n-C6:0ACP) + Malonyl-[acyl-carrier protein] → 3-Oxooctanoyl-[acyl-carrier protein] + acyl carrier protein + Carbon dioxide | cytosol | 2.3.1.41 | (BC14_RS10175 and BC14_RS10195) or BC14_RS19260 | -
3-oxoacyl-[acyl-carrier-protein] reductase (n-C8:0) | 3-Oxooctanoyl-[acyl-carrier protein] + proton + Nicotinamide adenine dinucleotide phosphate - reduced ⇌ (R)-3-Hydroxyoctanoyl-[acyl-carrier protein] + Nicotinamide adenine dinucleotide phosphate | cytosol | 1.1.1.100 | BC14_RS10185 | -
3-hydroxyacyl-[acyl-carrier-protein] dehydratase (n-C8:0) | (R)-3-Hydroxyoctanoyl-[acyl-carrier protein] → Water + trans-Oct-2-enoyl-[acyl-carrier protein] | cytosol | 4.2.1.59 | - | -
enoyl-[acyl-carrier-protein] reductase (NADH) (n-C8:0) | proton + Nicotinamide adenine dinucleotide - reduced + trans-Oct-2-enoyl-[acyl-carrier protein] → Nicotinamide adenine dinucleotide + Octanoyl-ACP (n-C8:0ACP) | cytosol | 1.3.1.9 | BC14_RS09725 | -
3-oxoacyl-[acyl-carrier-protein] synthase (n-C10:0) | proton + Malonyl-[acyl-carrier protein] + Octanoyl-ACP (n-C8:0ACP) → 3-Oxodecanoyl-[acyl-carrier protein] + acyl carrier protein + Carbon dioxide | cytosol | 2.3.1.41 | (BC14_RS10195 and BC14_RS10175) or BC14_RS19260 | -
3-oxoacyl-[acyl-carrier-protein] reductase (n-C10:0) | 3-Oxodecanoyl-[acyl-carrier protein] + proton + Nicotinamide adenine dinucleotide phosphate - reduced ⇌ (R)-3-Hydroxydecanoyl-[acyl-carrier protein] + Nicotinamide adenine dinucleotide phosphate | cytosol | 1.1.1.100 | BC14_RS10185 | -
3-hydroxyacyl-[acyl-carrier-protein] dehydratase (n-C10:0) | (R)-3-Hydroxydecanoyl-[acyl-carrier protein] → Water + trans-Dec-2-enoyl-[acyl-carrier protein] | cytosol | 4.2.1.59 | - | -
enoyl-[acyl-carrier-protein] reductase (NADH) (n-C10:0) | proton + Nicotinamide adenine dinucleotide - reduced + trans-Dec-2-enoyl-[acyl-carrier protein] → Decanoyl-ACP (n-C10:0ACP) + Nicotinamide adenine dinucleotide | cytosol | 1.3.1.9 | BC14_RS09725 | -
3-oxoacyl-[acyl-carrier-protein] synthase (n-C12:0) | Decanoyl-ACP (n-C10:0ACP) + proton + Malonyl-[acyl-carrier protein] → 3-Oxododecanoyl-[acyl-carrier protein] + acyl carrier protein + Carbon dioxide | cytosol | 2.3.1.41 | (BC14_RS10175 and BC14_RS10195) or BC14_RS19260 | -
3-oxoacyl-[acyl-carrier-protein] reductase (n-C12:0) | 3-Oxododecanoyl-[acyl-carrier protein] + proton + Nicotinamide adenine dinucleotide phosphate - reduced ⇌ (R)-3-Hydroxydodecanoyl-[acyl-carrier protein] + Nicotinamide adenine dinucleotide phosphate | cytosol | 1.1.1.100 | BC14_RS10185 | -
3-hydroxyacyl-[acyl-carrier-protein] dehydratase (n-C12:0) | (R)-3-Hydroxydodecanoyl-[acyl-carrier protein] → Water + trans-Dodec-2-enoyl-[acyl-carrier protein] | cytosol | 4.2.1.59 | - | -
enoyl-[acyl-carrier-protein] reductase (NADH) (n-C12:0) | proton + Nicotinamide adenine dinucleotide - reduced + trans-Dodec-2-enoyl-[acyl-carrier protein] → Dodecanoyl-ACP (n-C12:0ACP) + Nicotinamide adenine dinucleotide | cytosol | 1.3.1.9 | BC14_RS09725 | -
3-oxoacyl-[acyl-carrier-protein] synthase (n-C14:0) | Dodecanoyl-ACP (n-C12:0ACP) + proton + Malonyl-[acyl-carrier protein] → 3-Oxotetradecanoyl-[acyl-carrier protein] + acyl carrier protein + Carbon dioxide | cytosol | 2.3.1.41 | (BC14_RS10175 and BC14_RS10195) or BC14_RS19260 | -
3-oxoacyl-[acyl-carrier-protein] reductase (n-C14:0) | 3-Oxotetradecanoyl-[acyl-carrier protein] + proton + Nicotinamide adenine dinucleotide phosphate - reduced ⇌ (R)-3-Hydroxytetradecanoyl-[acyl-carrier protein] + Nicotinamide adenine dinucleotide phosphate | cytosol | 1.1.1.100 | BC14_RS10185 | -
3-hydroxyacyl-[acyl-carrier-protein] dehydratase (n-C14:0) | (R)-3-Hydroxytetradecanoyl-[acyl-carrier protein] → Water + trans-Tetradec-2-enoyl-[acyl-carrier protein] | cytosol | 4.2.1.59 | - | -
enoyl-[acyl-carrier-protein] reductase (NADH) (n-C14:0) | proton + Nicotinamide adenine dinucleotide - reduced + trans-Tetradec-2-enoyl-[acyl-carrier protein] → Myristoyl-ACP (n-C14:0ACP) + Nicotinamide adenine dinucleotide | cytosol | 1.3.1.9 | BC14_RS09725 | -
3-oxoacyl-[acyl-carrier-protein] synthase (n-C16:0) | proton + Malonyl-[acyl-carrier protein] + Myristoyl-ACP (n-C14:0ACP) → 3-Oxohexadecanoyl-[acyl-carrier protein] + acyl carrier protein + Carbon dioxide | cytosol | 2.3.1.41 | (BC14_RS10195 and BC14_RS10175) or BC14_RS19260 | -
3-oxoacyl-[acyl-carrier-protein] reductase (n-C16:0) | 3-Oxohexadecanoyl-[acyl-carrier protein] + proton + Nicotinamide adenine dinucleotide phosphate - reduced ⇌ R-3-hydroxypalmitoyl-[acyl-carrier protein] + Nicotinamide adenine dinucleotide phosphate | cytosol | 1.1.1.100 | BC14_RS10185 | -
3-hydroxyacyl-[acyl-carrier-protein] dehydratase (n-C16:0) | R-3-hydroxypalmitoyl-[acyl-carrier protein] → Water + trans-Hexadec-2-enoyl-[acyl-carrier protein] | cytosol | 4.2.1.59 | - | -
enoyl-[acyl-carrier-protein] reductase (NADH) (n-C16:0) | proton + Nicotinamide adenine dinucleotide - reduced + trans-Hexadec-2-enoyl-[acyl-carrier protein] → Nicotinamide adenine dinucleotide + Palmitoyl-ACP (n-C16:0ACP) | cytosol | 1.3.1.9 | BC14_RS09725 | -
3-oxoacyl-[acyl-carrier-protein] synthase (n-C18:0) | proton + Malonyl-[acyl-carrier protein] + Palmitoyl-ACP (n-C16:0ACP) → 3-Oxooctadecanoyl-[acyl-carrier protein] + acyl carrier protein + Carbon dioxide | cytosol | 2.3.1.41 | BC14_RS10195 and BC14_RS10175 | -
3-oxoacyl-[acyl-carrier-protein] reductase (n-C18:0) | 3-Oxooctadecanoyl-[acyl-carrier protein] + proton + Nicotinamide adenine dinucleotide phosphate - reduced ⇌ (R)-3-Hydroxyoctadecanoyl-[acyl-carrier protein] + Nicotinamide adenine dinucleotide phosphate | cytosol | 1.1.1.100 | BC14_RS10185 | -
3-hydroxyacyl-[acyl-carrier-protein] dehydratase (n-C18:0) | (R)-3-Hydroxyoctadecanoyl-[acyl-carrier protein] → Water + trans-octadec-2-enoyl-[acyl-carrier protein] | cytosol | 4.2.1.59 | - | -
enoyl-[acyl-carrier-protein] reductase (NADH) (n-C18:0) | proton + Nicotinamide adenine dinucleotide - reduced + trans-octadec-2-enoyl-[acyl-carrier protein] → Nicotinamide adenine dinucleotide + Octadecanoyl-ACP (n-C18:0ACP) | cytosol | 1.3.1.9 | BC14_RS09725 | -

Subsystem: Fatty acid synthesis